Cyanoamino acid metabolism in Acetobacter pasteurianus IFO 3283-26
Subsystem of Path2Models BMID000000141215, a genome-scale metabolic model of Acetobacter pasteurianus IFO 3283-26. It holds 6 reactions and 8 genes.
The model assigns no subsystems; reactions are grouped by the KEGG pathway of their KEGG reaction, so a group may be only a fragment of its pathway. Arrows are two-way because the pipeline did not curate directions.

1. 5,10-Methylenetetrahydrofolate:glycine hydroxymethyltransferase (MNXR2619_i), EC 2.1.2.1
   (6R)-5,10-methylenetetrahydrofolate + H2O + glycine <=> L-serine + (6S)-5,6,7,8-tetrahydrofolate  (intracellular)
   Genes: APA26_19360 or APA26_24240

2. (5-Glutamyl)-peptide:amino-acid 5-glutamyltransferase (MNXR41383_i), EC 2.3.2.2
   H2O + gamma-Glutamyl-beta-cyanoalanine <=> H(+) + 3-cyano-L-alaninate + L-glutamate  (intracellular)
   Genes: APA26_00430 or APA26_02770 or APA26_12980

3. gamma-Glutamyl-beta-aminopropiononitrile amidohydrolase (MNXR59575_i), EC 2.3.2.2
   H2O + gamma-glutamyl-beta-aminopropiononitrile <=> β-aminopropionitrile + L-glutamate  (intracellular)
   Genes: APA26_00430 or APA26_02770 or APA26_12980

4. Formamide amidohydrolase (MNXR2273_i), EC 3.5.1.49
   formamide + H2O <=> NH4(+) + formate  (intracellular)
   Genes: APA26_01550

5. L-Asparagine amidohydrolase (MNXR842_i), EC 3.5.1.1, 3.5.1.38, 3.5.5.4
   NH4(+) + L-aspartate(1-) <=> L-asparagine zwitterion + H2O  (intracellular)
   Genes: APA26_15480 or APA26_17360

6. L-aspartate:ammonia ligase (AMP-forming) (MNXR844_i), EC 6.3.1.1, 6.3.5.4
   H(+) + diphosphate(3-) + AMP + L-asparagine zwitterion <=> NH4(+) + ATP + L-aspartate(1-)  (intracellular)
   Genes: APA26_15480 or APA26_17360

Genes: APA26_15480, APA26_17360, APA26_19360, APA26_24240, APA26_00430, APA26_02770, APA26_12980, APA26_01550